# Metabolic pathways - Xanthomonas citri pv. citri NT17 (part 1 of 8)
KEGG pathway xcn01100
Organism: Xanthomonas citri pv. citri NT17 (Prokaryotes > Bacteria > other Gammaproteobacteria > Xanthomonas)
Derived from the reference map by orthology, which does not show that the pathway is active here.
Class: Pathway map

[Fatty acid biosynthesis, elongation (module M00083, complete in this genome)]
1) Acetyl-[acyl-carrier protein] + Malonyl-[acyl-carrier protein] <=> Acetoacetyl-[acp]. Acetyl-[acyl-carrier protein] + Malonyl-[acyl-carrier protein] <=> Acetoacetyl-[acp] + CO2 + Acyl-carrier protein (R04355, EC 2.3.1.179, 2.3.1.41). Catalysed by 3-oxoacyl-[acyl-carrier-protein] synthase I: J169_03807, J169_04261; 3-oxoacyl-[acyl-carrier-protein] synthase II: J169_01259.
2) Acetoacetyl-[acp] <=> (3R)-3-Hydroxybutanoyl-[acyl-carrier protein]. (3R)-3-Hydroxybutanoyl-[acyl-carrier protein] + NADP+ <=> Acetoacetyl-[acp] + NADPH + H+ (R04533, EC 1.1.1.100). Catalysed by 3-oxoacyl-[acyl-carrier protein] reductase: J169_00194, J169_00502, J169_01257, J169_02285, J169_04266.
3) (3R)-3-Hydroxybutanoyl-[acyl-carrier protein] <=> But-2-enoyl-[acyl-carrier protein]. (3R)-3-Hydroxybutanoyl-[acyl-carrier protein] <=> But-2-enoyl-[acyl-carrier protein] + H2O (R04428, EC 4.2.1.59). Catalysed by 3-hydroxyacyl-[acyl-carrier protein] dehydratase / trans-2-decenoyl-[acyl-carrier protein] isomerase: J169_03806; 3-hydroxyacyl-[acyl-carrier-protein] dehydratase: J169_01552.
4) But-2-enoyl-[acyl-carrier protein] <=> Butyryl-[acp]. Butyryl-[acp] + NAD+ <=> But-2-enoyl-[acyl-carrier protein] + NADH + H+ (R04429, EC 1.3.1.9). Catalysed by enoyl-[acyl-carrier protein] reductase / trans-2-enoyl-CoA reductase (NAD+): J169_00252.
5) Butyryl-[acp] + Malonyl-[acyl-carrier protein] <=> 3-Oxohexanoyl-[acp]. Butyryl-[acp] + Malonyl-[acyl-carrier protein] <=> 3-Oxohexanoyl-[acp] + CO2 + Acyl-carrier protein (R04952, EC 2.3.1.179, 2.3.1.41). Catalysed by 3-oxoacyl-[acyl-carrier-protein] synthase I: J169_03807, J169_04261; 3-oxoacyl-[acyl-carrier-protein] synthase II: J169_01259.
6) 3-Oxohexanoyl-[acp] <=> (3R)-3-Hydroxyhexanoyl-[acyl-carrier protein]. (3R)-3-Hydroxyhexanoyl-[acyl-carrier protein] + NADP+ <=> 3-Oxohexanoyl-[acp] + NADPH + H+ (R04953, EC 1.1.1.100). Catalysed by 3-oxoacyl-[acyl-carrier protein] reductase: J169_00194, J169_00502, J169_01257, J169_02285, J169_04266.
7) (3R)-3-Hydroxyhexanoyl-[acyl-carrier protein] <=> trans-Hex-2-enoyl-[acp]. (3R)-3-Hydroxyhexanoyl-[acyl-carrier protein] <=> trans-Hex-2-enoyl-[acp] + H2O (R04954, EC 4.2.1.59). Catalysed by 3-hydroxyacyl-[acyl-carrier protein] dehydratase / trans-2-decenoyl-[acyl-carrier protein] isomerase: J169_03806; 3-hydroxyacyl-[acyl-carrier-protein] dehydratase: J169_01552.
8) trans-Hex-2-enoyl-[acp] <=> Hexanoyl-[acp]. Hexanoyl-[acp] + NAD+ <=> trans-Hex-2-enoyl-[acp] + NADH + H+ (R04955, EC 1.3.1.9). Catalysed by enoyl-[acyl-carrier protein] reductase / trans-2-enoyl-CoA reductase (NAD+): J169_00252.
9) Hexanoyl-[acp] + Malonyl-[acyl-carrier protein] <=> 3-Oxooctanoyl-[acp]. Hexanoyl-[acp] + Malonyl-[acyl-carrier protein] <=> 3-Oxooctanoyl-[acp] + CO2 + Acyl-carrier protein (R04957, EC 2.3.1.179, 2.3.1.41). Catalysed by 3-oxoacyl-[acyl-carrier-protein] synthase I: J169_03807, J169_04261; 3-oxoacyl-[acyl-carrier-protein] synthase II: J169_01259.
10) 3-Oxooctanoyl-[acp] <=> (3R)-3-Hydroxyoctanoyl-[acyl-carrier protein]. (3R)-3-Hydroxyoctanoyl-[acyl-carrier protein] + NADP+ <=> 3-Oxooctanoyl-[acp] + NADPH + H+ (R04536, EC 1.1.1.100). Catalysed by 3-oxoacyl-[acyl-carrier protein] reductase: J169_00194, J169_00502, J169_01257, J169_02285, J169_04266.
11) (3R)-3-Hydroxyoctanoyl-[acyl-carrier protein] <=> trans-Oct-2-enoyl-[acp]. (3R)-3-Hydroxyoctanoyl-[acyl-carrier protein] <=> trans-Oct-2-enoyl-[acp] + H2O (R04537, EC 4.2.1.59). Catalysed by 3-hydroxyacyl-[acyl-carrier protein] dehydratase / trans-2-decenoyl-[acyl-carrier protein] isomerase: J169_03806; 3-hydroxyacyl-[acyl-carrier-protein] dehydratase: J169_01552.
12) trans-Oct-2-enoyl-[acp] <=> Octanoyl-[acp]. Octanoyl-[acp] + NAD+ <=> trans-Oct-2-enoyl-[acp] + NADH + H+ (R04958, EC 1.3.1.9). Catalysed by enoyl-[acyl-carrier protein] reductase / trans-2-enoyl-CoA reductase (NAD+): J169_00252.
13) Octanoyl-[acp] + Malonyl-[acyl-carrier protein] <=> 3-Oxodecanoyl-[acp]. Octanoyl-[acp] + Malonyl-[acyl-carrier protein] <=> 3-Oxodecanoyl-[acp] + CO2 + Acyl-carrier protein (R04960, EC 2.3.1.179, 2.3.1.41). Catalysed by 3-oxoacyl-[acyl-carrier-protein] synthase I: J169_03807, J169_04261; 3-oxoacyl-[acyl-carrier-protein] synthase II: J169_01259.
14) 3-Oxodecanoyl-[acp] <=> (3R)-3-Hydroxydecanoyl-[acyl-carrier protein]. (3R)-3-Hydroxydecanoyl-[acyl-carrier protein] + NADP+ <=> 3-Oxodecanoyl-[acp] + NADPH (R04534, EC 1.1.1.100). Catalysed by 3-oxoacyl-[acyl-carrier protein] reductase: J169_00194, J169_00502, J169_01257, J169_02285, J169_04266.
15) (3R)-3-Hydroxydecanoyl-[acyl-carrier protein] <=> trans-Dec-2-enoyl-[acp]. (3R)-3-Hydroxydecanoyl-[acyl-carrier protein] <=> trans-Dec-2-enoyl-[acp] + H2O (R04535, EC 4.2.1.59). Catalysed by 3-hydroxyacyl-[acyl-carrier protein] dehydratase / trans-2-decenoyl-[acyl-carrier protein] isomerase: J169_03806; 3-hydroxyacyl-[acyl-carrier-protein] dehydratase: J169_01552.
16) trans-Dec-2-enoyl-[acp] <=> Decanoyl-[acp]. Decanoyl-[acp] + NAD+ <=> trans-Dec-2-enoyl-[acp] + NADH + H+ (R04961, EC 1.3.1.9). Catalysed by enoyl-[acyl-carrier protein] reductase / trans-2-enoyl-CoA reductase (NAD+): J169_00252.
17) Decanoyl-[acp] + Malonyl-[acyl-carrier protein] <=> 3-Oxododecanoyl-[acp]. Decanoyl-[acp] + Malonyl-[acyl-carrier protein] <=> 3-Oxododecanoyl-[acp] + CO2 + Acyl-carrier protein (R04963, EC 2.3.1.179, 2.3.1.41). Catalysed by 3-oxoacyl-[acyl-carrier-protein] synthase I: J169_03807, J169_04261; 3-oxoacyl-[acyl-carrier-protein] synthase II: J169_01259.
18) 3-Oxododecanoyl-[acp] <=> (3R)-3-Hydroxydodecanoyl-[acyl-carrier protein]. (3R)-3-Hydroxydodecanoyl-[acyl-carrier protein] + NADP+ <=> 3-Oxododecanoyl-[acp] + NADPH + H+ (R04964, EC 1.1.1.100). Catalysed by 3-oxoacyl-[acyl-carrier protein] reductase: J169_00194, J169_00502, J169_01257, J169_02285, J169_04266.
19) (3R)-3-Hydroxydodecanoyl-[acyl-carrier protein] <=> trans-Dodec-2-enoyl-[acp]. (3R)-3-Hydroxydodecanoyl-[acyl-carrier protein] <=> trans-Dodec-2-enoyl-[acp] + H2O (R04965, EC 4.2.1.59). Catalysed by 3-hydroxyacyl-[acyl-carrier protein] dehydratase / trans-2-decenoyl-[acyl-carrier protein] isomerase: J169_03806; 3-hydroxyacyl-[acyl-carrier-protein] dehydratase: J169_01552.
20) trans-Dodec-2-enoyl-[acp] <=> Dodecanoyl-[acyl-carrier protein]. Dodecanoyl-[acyl-carrier protein] + NAD+ <=> trans-Dodec-2-enoyl-[acp] + NADH + H+ (R04724, EC 1.3.1.9). Catalysed by enoyl-[acyl-carrier protein] reductase / trans-2-enoyl-CoA reductase (NAD+): J169_00252.
21) Dodecanoyl-[acyl-carrier protein] + Malonyl-[acyl-carrier protein] <=> 3-Oxotetradecanoyl-[acp]. Dodecanoyl-[acyl-carrier protein] + Malonyl-[acyl-carrier protein] <=> 3-Oxotetradecanoyl-[acp] + CO2 + Acyl-carrier protein (R04726, EC 2.3.1.179, 2.3.1.41). Catalysed by 3-oxoacyl-[acyl-carrier-protein] synthase I: J169_03807, J169_04261; 3-oxoacyl-[acyl-carrier-protein] synthase II: J169_01259.
22) 3-Oxotetradecanoyl-[acp] <=> (3R)-3-Hydroxytetradecanoyl-[acyl-carrier protein]. (3R)-3-Hydroxytetradecanoyl-[acyl-carrier protein] + NADP+ <=> 3-Oxotetradecanoyl-[acp] + NADPH + H+ (R04566, EC 1.1.1.100). Catalysed by 3-oxoacyl-[acyl-carrier protein] reductase: J169_00194, J169_00502, J169_01257, J169_02285, J169_04266.
23) (3R)-3-Hydroxytetradecanoyl-[acyl-carrier protein] <=> trans-Tetradec-2-enoyl-[acp]. (3R)-3-Hydroxytetradecanoyl-[acyl-carrier protein] <=> trans-Tetradec-2-enoyl-[acp] + H2O (R04568, EC 4.2.1.59). Catalysed by 3-hydroxyacyl-[acyl-carrier protein] dehydratase / trans-2-decenoyl-[acyl-carrier protein] isomerase: J169_03806; 3-hydroxyacyl-[acyl-carrier-protein] dehydratase: J169_01552.
24) trans-Tetradec-2-enoyl-[acp] <=> Tetradecanoyl-[acp]. Tetradecanoyl-[acp] + NAD+ <=> trans-Tetradec-2-enoyl-[acp] + NADH + H+ (R04966, EC 1.3.1.9). Catalysed by enoyl-[acyl-carrier protein] reductase / trans-2-enoyl-CoA reductase (NAD+): J169_00252.
25) Tetradecanoyl-[acp] + Malonyl-[acyl-carrier protein] <=> 3-Oxohexadecanoyl-[acp]. Tetradecanoyl-[acp] + Malonyl-[acyl-carrier protein] <=> 3-Oxohexadecanoyl-[acp] + CO2 + Acyl-carrier protein (R04968, EC 2.3.1.179, 2.3.1.41). Catalysed by 3-oxoacyl-[acyl-carrier-protein] synthase I: J169_03807, J169_04261; 3-oxoacyl-[acyl-carrier-protein] synthase II: J169_01259.
26) 3-Oxohexadecanoyl-[acp] <=> (3R)-3-Hydroxypalmitoyl-[acyl-carrier protein]. (3R)-3-Hydroxypalmitoyl-[acyl-carrier protein] + NADP+ <=> 3-Oxohexadecanoyl-[acp] + NADPH + H+ (R04543, EC 1.1.1.100). Catalysed by 3-oxoacyl-[acyl-carrier protein] reductase: J169_00194, J169_00502, J169_01257, J169_02285, J169_04266.
27) (3R)-3-Hydroxypalmitoyl-[acyl-carrier protein] <=> trans-Hexadec-2-enoyl-[acp]. (3R)-3-Hydroxypalmitoyl-[acyl-carrier protein] <=> trans-Hexadec-2-enoyl-[acp] + H2O (R04544, EC 4.2.1.59). Catalysed by 3-hydroxyacyl-[acyl-carrier protein] dehydratase / trans-2-decenoyl-[acyl-carrier protein] isomerase: J169_03806; 3-hydroxyacyl-[acyl-carrier-protein] dehydratase: J169_01552.
28) trans-Hexadec-2-enoyl-[acp] <=> Hexadecanoyl-[acp]. Hexadecanoyl-[acp] + NAD+ <=> trans-Hexadec-2-enoyl-[acp] + NADH + H+ (R04969, EC 1.3.1.9). Catalysed by enoyl-[acyl-carrier protein] reductase / trans-2-enoyl-CoA reductase (NAD+): J169_00252.

[beta-Oxidation (module M00087, complete in this genome)]
1) Palmitoyl-CoA <=> trans-Hexadec-2-enoyl-CoA. Palmitoyl-CoA + FAD <=> trans-Hexadec-2-enoyl-CoA + FADH2 (R01279, EC 1.3.99.-). Catalysed by acyl-CoA dehydrogenase: J169_03239.
2) trans-Hexadec-2-enoyl-CoA <=> (S)-3-Hydroxyhexadecanoyl-CoA. (S)-3-Hydroxyhexadecanoyl-CoA <=> trans-Hexadec-2-enoyl-CoA + H2O (R04738, EC 4.2.1.17). Catalysed by 3-hydroxyacyl-CoA dehydrogenase / enoyl-CoA hydratase / 3-hydroxybutyryl-CoA epimerase: J169_01458.
3) (S)-3-Hydroxyhexadecanoyl-CoA <=> 3-Oxopalmitoyl-CoA. (S)-3-Hydroxyhexadecanoyl-CoA + NAD+ <=> 3-Oxopalmitoyl-CoA + NADH + H+ (R04737, EC 1.1.1.35). Catalysed by 3-hydroxyacyl-CoA dehydrogenase / enoyl-CoA hydratase / 3-hydroxybutyryl-CoA epimerase: J169_01458; 3-hydroxyacyl-CoA dehydrogenase: J169_02169.
4) 3-Oxopalmitoyl-CoA <=> Tetradecanoyl-CoA + Acetyl-CoA. Tetradecanoyl-CoA + Acetyl-CoA <=> CoA + 3-Oxopalmitoyl-CoA (R03991, EC 2.3.1.16). Catalysed by acetyl-CoA acyltransferase: J169_02168.
5) Tetradecanoyl-CoA <=> trans-Tetradec-2-enoyl-CoA. Tetradecanoyl-CoA + FAD <=> trans-Tetradec-2-enoyl-CoA + FADH2 (R03990, EC 1.3.99.-). Catalysed by acyl-CoA dehydrogenase: J169_03239.
6) trans-Tetradec-2-enoyl-CoA <=> (S)-3-Hydroxytetradecanoyl-CoA. (S)-3-Hydroxytetradecanoyl-CoA <=> trans-Tetradec-2-enoyl-CoA + H2O (R04740, EC 4.2.1.17). Catalysed by 3-hydroxyacyl-CoA dehydrogenase / enoyl-CoA hydratase / 3-hydroxybutyryl-CoA epimerase: J169_01458.
7) (S)-3-Hydroxytetradecanoyl-CoA <=> 3-Oxotetradecanoyl-CoA. (S)-3-Hydroxytetradecanoyl-CoA + NAD+ <=> 3-Oxotetradecanoyl-CoA + NADH (R04739, EC 1.1.1.35). Catalysed by 3-hydroxyacyl-CoA dehydrogenase / enoyl-CoA hydratase / 3-hydroxybutyryl-CoA epimerase: J169_01458; 3-hydroxyacyl-CoA dehydrogenase: J169_02169.
8) 3-Oxotetradecanoyl-CoA <=> Lauroyl-CoA + Acetyl-CoA. Lauroyl-CoA + Acetyl-CoA <=> CoA + 3-Oxotetradecanoyl-CoA (R03858, EC 2.3.1.16). Catalysed by acetyl-CoA acyltransferase: J169_02168.
9) Lauroyl-CoA <=> 2-trans-Dodecenoyl-CoA. Lauroyl-CoA + FAD <=> 2-trans-Dodecenoyl-CoA + FADH2 (R03857, EC 1.3.99.-). Catalysed by acyl-CoA dehydrogenase: J169_03239.
10) 2-trans-Dodecenoyl-CoA <=> (S)-3-Hydroxydodecanoyl-CoA. (S)-3-Hydroxydodecanoyl-CoA <=> 2-trans-Dodecenoyl-CoA + H2O (R04170, EC 4.2.1.17). Catalysed by 3-hydroxyacyl-CoA dehydrogenase / enoyl-CoA hydratase / 3-hydroxybutyryl-CoA epimerase: J169_01458.
11) (S)-3-Hydroxydodecanoyl-CoA <=> 3-Oxododecanoyl-CoA. (S)-3-Hydroxydodecanoyl-CoA + NAD+ <=> 3-Oxododecanoyl-CoA + NADH + H+ (R04741, EC 1.1.1.35). Catalysed by 3-hydroxyacyl-CoA dehydrogenase / enoyl-CoA hydratase / 3-hydroxybutyryl-CoA epimerase: J169_01458; 3-hydroxyacyl-CoA dehydrogenase: J169_02169.
12) 3-Oxododecanoyl-CoA <=> Decanoyl-CoA + Acetyl-CoA. Decanoyl-CoA + Acetyl-CoA <=> CoA + 3-Oxododecanoyl-CoA (R04742, EC 2.3.1.16). Catalysed by acetyl-CoA acyltransferase: J169_02168.
13) Decanoyl-CoA <=> trans-Dec-2-enoyl-CoA. Decanoyl-CoA + FAD <=> trans-Dec-2-enoyl-CoA + FADH2 (R04754, EC 1.3.99.-). Catalysed by acyl-CoA dehydrogenase: J169_03239.
14) trans-Dec-2-enoyl-CoA <=> (S)-Hydroxydecanoyl-CoA. (S)-Hydroxydecanoyl-CoA <=> trans-Dec-2-enoyl-CoA + H2O (R04744, EC 4.2.1.17). Catalysed by 3-hydroxyacyl-CoA dehydrogenase / enoyl-CoA hydratase / 3-hydroxybutyryl-CoA epimerase: J169_01458.
15) (S)-Hydroxydecanoyl-CoA <=> 3-Oxodecanoyl-CoA. (S)-Hydroxydecanoyl-CoA + NAD+ <=> 3-Oxodecanoyl-CoA + NADH + H+ (R04743, EC 1.1.1.35). Catalysed by 3-hydroxyacyl-CoA dehydrogenase: J169_02169.
16) 3-Oxodecanoyl-CoA <=> Octanoyl-CoA + Acetyl-CoA. Octanoyl-CoA + Acetyl-CoA <=> CoA + 3-Oxodecanoyl-CoA (R03778, EC 2.3.1.16). Catalysed by acetyl-CoA acyltransferase: J169_02168.
17) Octanoyl-CoA <=> trans-Oct-2-enoyl-CoA. Octanoyl-CoA + FAD <=> trans-Oct-2-enoyl-CoA + FADH2 (R03777, EC 1.3.99.-). Catalysed by acyl-CoA dehydrogenase: J169_03239.
18) trans-Oct-2-enoyl-CoA <=> (S)-3-Hydroxyoctanoyl-CoA. (S)-3-Hydroxyoctanoyl-CoA <=> trans-Oct-2-enoyl-CoA + H2O (R04746, EC 4.2.1.17). Catalysed by 3-hydroxyacyl-CoA dehydrogenase / enoyl-CoA hydratase / 3-hydroxybutyryl-CoA epimerase: J169_01458.
19) (S)-3-Hydroxyoctanoyl-CoA <=> 3-Oxooctanoyl-CoA. (S)-3-Hydroxyoctanoyl-CoA + NAD+ <=> 3-Oxooctanoyl-CoA + NADH + H+ (R04745, EC 1.1.1.35). Catalysed by 3-hydroxyacyl-CoA dehydrogenase / enoyl-CoA hydratase / 3-hydroxybutyryl-CoA epimerase: J169_01458; 3-hydroxyacyl-CoA dehydrogenase: J169_02169.
20) 3-Oxooctanoyl-CoA <=> Hexanoyl-CoA + Acetyl-CoA. Hexanoyl-CoA + Acetyl-CoA <=> CoA + 3-Oxooctanoyl-CoA (R04747, EC 2.3.1.16). Catalysed by acetyl-CoA acyltransferase: J169_02168.
21) Hexanoyl-CoA <=> trans-Hex-2-enoyl-CoA. Hexanoyl-CoA + FAD <=> trans-Hex-2-enoyl-CoA + FADH2 (R04751, EC 1.3.99.-). Catalysed by acyl-CoA dehydrogenase: J169_03239.
22) trans-Hex-2-enoyl-CoA <=> (S)-Hydroxyhexanoyl-CoA. (S)-Hydroxyhexanoyl-CoA <=> trans-Hex-2-enoyl-CoA + H2O (R04749, EC 4.2.1.17). Catalysed by 3-hydroxyacyl-CoA dehydrogenase / enoyl-CoA hydratase / 3-hydroxybutyryl-CoA epimerase: J169_01458.
23) (S)-Hydroxyhexanoyl-CoA <=> 3-Oxohexanoyl-CoA. (S)-Hydroxyhexanoyl-CoA + NAD+ <=> 3-Oxohexanoyl-CoA + NADH + H+ (R04748, EC 1.1.1.35). Catalysed by 3-hydroxyacyl-CoA dehydrogenase / enoyl-CoA hydratase / 3-hydroxybutyryl-CoA epimerase: J169_01458; 3-hydroxyacyl-CoA dehydrogenase: J169_02169.
24) 3-Oxohexanoyl-CoA <=> Butanoyl-CoA + Acetyl-CoA. Acetyl-CoA + Butanoyl-CoA <=> CoA + 3-Oxohexanoyl-CoA (R01177, EC 2.3.1.16, 2.3.1.9). Catalysed by acetyl-CoA C-acetyltransferase: J169_00326, J169_01489; acetyl-CoA acyltransferase: J169_02168.
25) Butanoyl-CoA <=> Crotonoyl-CoA. Butanoyl-CoA + FAD <=> FADH2 + Crotonoyl-CoA (R01175, EC 1.3.99.-). Catalysed by acyl-CoA dehydrogenase: J169_03239.
26) Crotonoyl-CoA <=> (S)-3-Hydroxybutanoyl-CoA. (S)-3-Hydroxybutanoyl-CoA <=> Crotonoyl-CoA + H2O (R03026, EC 4.2.1.150, 4.2.1.17). Catalysed by short-chain-enoyl-CoA hydratase: J169_01733; 3-hydroxyacyl-CoA dehydrogenase / enoyl-CoA hydratase / 3-hydroxybutyryl-CoA epimerase: J169_01458.
27) (S)-3-Hydroxybutanoyl-CoA <=> Acetoacetyl-CoA. (S)-3-Hydroxybutanoyl-CoA + NAD+ <=> Acetoacetyl-CoA + NADH + H+ (R01975, EC 1.1.1.35). Catalysed by 3-hydroxyacyl-CoA dehydrogenase / enoyl-CoA hydratase / 3-hydroxybutyryl-CoA epimerase: J169_01458; 3-hydroxyacyl-CoA dehydrogenase: J169_02169.
28) Acetoacetyl-CoA <=> Acetyl-CoA. 2 Acetyl-CoA <=> CoA + Acetoacetyl-CoA (R00238, EC 2.3.1.16, 2.3.1.9). Catalysed by acetyl-CoA C-acetyltransferase: J169_00326, J169_01489; acetyl-CoA acyltransferase: J169_02168.

[Citrate cycle (TCA cycle, Krebs cycle) (module M00009, complete in this genome)]
1) Acetyl-CoA + Oxaloacetate <=> Citrate. Citrate + CoA <=> Acetyl-CoA + H2O + Oxaloacetate (R00351, EC 2.3.3.1, 2.3.3.5). Catalysed by citrate synthase: J169_03571; 2-methylcitrate synthase: J169_01268.
2) Citrate <=> Isocitrate. Citrate <=> cis-Aconitate + H2O (R01325, EC 4.2.1.3). Catalysed by aconitate hydratase: J169_02035; aconitate hydratase 2 / 2-methylisocitrate dehydratase: J169_02038. Then: Isocitrate <=> cis-Aconitate + H2O (R01900, EC 4.2.1.3). Catalysed by aconitate hydratase: J169_02035; aconitate hydratase 2 / 2-methylisocitrate dehydratase: J169_02038. Alternatively: Citrate <=> Isocitrate (R01324, EC 4.2.1.3). Catalysed by aconitate hydratase: J169_02035; aconitate hydratase 2 / 2-methylisocitrate dehydratase: J169_02038.
3) Isocitrate <=> 2-Oxoglutarate. Isocitrate + NADP+ <=> Oxalosuccinate + NADPH + H+ (R01899, EC 1.1.1.42). Catalysed by isocitrate dehydrogenase: J169_04010. Then: Oxalosuccinate <=> 2-Oxoglutarate + CO2 (R00268, EC 1.1.1.42). Catalysed by isocitrate dehydrogenase: J169_04010. Alternatively: Isocitrate + NADP+ <=> 2-Oxoglutarate + CO2 + NADPH + H+ (R00267, EC 1.1.1.42). Catalysed by isocitrate dehydrogenase: J169_04010. Alternatively: Isocitrate + NAD+ <=> 2-Oxoglutarate + CO2 + NADH + H+ (R00709, EC 1.1.1.41). Catalysed by isocitrate dehydrogenase (NAD+): J169_01169.
4) 2-Oxoglutarate + Enzyme N6-(lipoyl)lysine => [Dihydrolipoyllysine-residue succinyltransferase] S-succinyldihydrolipoyllysine. 2-Oxoglutarate + Thiamin diphosphate <=> 3-Carboxy-1-hydroxypropyl-ThPP + CO2 (R00621, EC 1.2.4.2). Catalysed by 2-oxoglutarate dehydrogenase E1 component: J169_01684. Then: 3-Carboxy-1-hydroxypropyl-ThPP + Enzyme N6-(lipoyl)lysine <=> [Dihydrolipoyllysine-residue succinyltransferase] S-succinyldihydrolipoyllysine + Thiamin diphosphate (R03316, EC 1.2.4.2). Catalysed by 2-oxoglutarate dehydrogenase E1 component: J169_01684. Alternatively: 2-Oxoglutarate + Enzyme N6-(lipoyl)lysine <=> [Dihydrolipoyllysine-residue succinyltransferase] S-succinyldihydrolipoyllysine + CO2 (R01700, EC 1.2.4.2). Catalysed by 2-oxoglutarate dehydrogenase E1 component: J169_01684.
5) [Dihydrolipoyllysine-residue succinyltransferase] S-succinyldihydrolipoyllysine => Succinyl-CoA + Enzyme N6-(dihydrolipoyl)lysine. Succinyl-CoA + Enzyme N6-(dihydrolipoyl)lysine <=> CoA + [Dihydrolipoyllysine-residue succinyltransferase] S-succinyldihydrolipoyllysine (R02570, EC 2.3.1.61). Catalysed by 2-oxoglutarate dehydrogenase E2 component (dihydrolipoamide succinyltransferase): J169_01683.
6) Enzyme N6-(dihydrolipoyl)lysine <=> Enzyme N6-(lipoyl)lysine. Enzyme N6-(dihydrolipoyl)lysine + NAD+ <=> Enzyme N6-(lipoyl)lysine + NADH + H+ (R07618, EC 1.8.1.4). Catalysed by dihydrolipoyl dehydrogenase: J169_01682, J169_03841.
7) Succinyl-CoA <=> Succinate. ATP + Succinate + CoA <=> ADP + Orthophosphate + Succinyl-CoA (R00405, EC 6.2.1.5). Catalysed by succinyl-CoA synthetase alpha subunit: J169_03419; succinyl-CoA synthetase beta subunit: J169_03420.
8) Succinate <=> Fumarate. Quinone + Succinate <=> Hydroquinone + Fumarate (R02164, EC 1.3.5.1). Catalysed by succinate dehydrogenase flavoprotein subunit: J169_02233; succinate dehydrogenase iron-sulfur subunit: J169_02235; succinate dehydrogenase cytochrome b subunit: J169_02231; succinate dehydrogenase membrane anchor subunit: J169_02232.
9) Fumarate <=> (S)-Malate. (S)-Malate <=> Fumarate + H2O (R01082, EC 4.2.1.2). Catalysed by fumarate hydratase, class I: J169_01603; fumarate hydratase, class II: J169_01691.
10) (S)-Malate <=> Oxaloacetate. (S)-Malate + NAD+ <=> Oxaloacetate + NADH + H+ (R00342, EC 1.1.1.37). Catalysed by malate dehydrogenase: J169_01129.

[Tetrahydrofolate biosynthesis, GTP => THF (module M00126, complete in this genome)]
1) GTP <=> Formamidopyrimidine nucleoside triphosphate. GTP + H2O <=> Formamidopyrimidine nucleoside triphosphate (R00428, EC 3.5.4.16). Catalysed by GTP cyclohydrolase IA: J169_04482; GTP cyclohydrolase IB: J169_01933.
2) Formamidopyrimidine nucleoside triphosphate <=> 2,5-Diaminopyrimidine nucleoside triphosphate. Formamidopyrimidine nucleoside triphosphate + H2O <=> 2,5-Diaminopyrimidine nucleoside triphosphate + Formate (R05046, EC 3.5.4.16). Catalysed by GTP cyclohydrolase IA: J169_04482; GTP cyclohydrolase IB: J169_01933.
3) 2,5-Diaminopyrimidine nucleoside triphosphate <=> 2,5-Diamino-6-(5'-triphosphoryl-3',4'-trihydroxy-2'-oxopentyl)-amino-4-oxopyrimidine (R05048, EC 3.5.4.16). Catalysed by GTP cyclohydrolase IA: J169_04482; GTP cyclohydrolase IB: J169_01933.
4) 2,5-Diamino-6-(5'-triphosphoryl-3',4'-trihydroxy-2'-oxopentyl)-amino-4-oxopyrimidine <=> 7,8-Dihydroneopterin 3'-triphosphate. 7,8-Dihydroneopterin 3'-triphosphate + H2O <=> 2,5-Diamino-6-(5'-triphosphoryl-3',4'-trihydroxy-2'-oxopentyl)-amino-4-oxopyrimidine (R04639, EC 3.5.4.16). Catalysed by GTP cyclohydrolase IA: J169_04482; GTP cyclohydrolase IB: J169_01933.
5) 7,8-Dihydroneopterin 3'-triphosphate <=> Dihydroneopterin phosphate. Reaction R04638. No gene is listed for this step.
6) Dihydroneopterin phosphate <=> 7,8-Dihydroneopterin. Reaction R04621. No gene is listed for this step.
* Alternative to steps 5-6: 7,8-Dihydroneopterin 3'-triphosphate <=> 7,8-Dihydroneopterin. 7,8-Dihydroneopterin 3'-triphosphate + 3 H2O <=> 7,8-Dihydroneopterin + 3 Orthophosphate (R04620, EC 3.1.3.1). Catalysed by alkaline phosphatase: J169_02939; alkaline phosphatase D: J169_04341, J169_04343.
7) 7,8-Dihydroneopterin <=> 6-(Hydroxymethyl)-7,8-dihydropterin. 7,8-Dihydroneopterin <=> Glycolaldehyde + 6-(Hydroxymethyl)-7,8-dihydropterin (R03504, EC 4.1.2.25). Catalysed by 7,8-dihydroneopterin aldolase/epimerase/oxygenase: J169_04046.
8) 6-(Hydroxymethyl)-7,8-dihydropterin <=> 6-Hydroxymethyl-7,8-dihydropterin diphosphate. ATP + 6-(Hydroxymethyl)-7,8-dihydropterin <=> AMP + 6-Hydroxymethyl-7,8-dihydropterin diphosphate (R03503, EC 2.7.6.3). Catalysed by 2-amino-4-hydroxy-6-hydroxymethyldihydropteridine diphosphokinase: J169_00803, J169_01938.
9) From the product of step 7: 6-(Hydroxymethyl)-7,8-dihydropterin <=> Dihydropteroate. 6-(Hydroxymethyl)-7,8-dihydropterin + 4-Aminobenzoate <=> Dihydropteroate + H2O (R03066, EC 2.5.1.15). Catalysed by dihydropteroate synthase: J169_01885.
10) From the product of step 8: 6-Hydroxymethyl-7,8-dihydropterin diphosphate <=> Dihydropteroate. 6-Hydroxymethyl-7,8-dihydropterin diphosphate + 4-Aminobenzoate <=> Diphosphate + Dihydropteroate (R03067, EC 2.5.1.15). Catalysed by dihydropteroate synthase: J169_01885.
11) Dihydropteroate <=> Dihydrofolate. ATP + Dihydropteroate + L-Glutamate <=> ADP + Orthophosphate + Dihydrofolate (R02237, EC 6.3.2.12, 6.3.2.17). Catalysed by dihydrofolate synthase / folylpolyglutamate synthase: J169_01150.
12) Dihydrofolate <=> Tetrahydrofolate. Tetrahydrofolate + NAD+ <=> Dihydrofolate + NADH + H+ (R00936, EC 1.5.1.3). Catalysed by dihydrofolate reductase: J169_00967. Alternatively: Tetrahydrofolate + NADP+ <=> Dihydrofolate + NADPH + H+ (R00939, EC 1.5.1.3). Catalysed by dihydrofolate reductase: J169_00967.

[De novo purine biosynthesis, PRPP + glutamine => IMP (module M00048, complete in this genome)]
1) 5-Phospho-alpha-D-ribose 1-diphosphate + L-Glutamine <=> 5-Phosphoribosylamine. 5-Phosphoribosylamine + Diphosphate + L-Glutamate <=> L-Glutamine + 5-Phospho-alpha-D-ribose 1-diphosphate + H2O (R01072, EC 2.4.2.14). Catalysed by amidophosphoribosyltransferase: J169_01153.
2) 5-Phosphoribosylamine <=> 5'-Phosphoribosylglycinamide. ATP + 5-Phosphoribosylamine + Glycine <=> ADP + Orthophosphate + 5'-Phosphoribosylglycinamide (R04144, EC 6.3.4.13). Catalysed by phosphoribosylamine---glycine ligase: J169_00628.
3) 5'-Phosphoribosylglycinamide <=> 5'-Phosphoribosyl-N-formylglycinamide. 10-Formyltetrahydrofolate + 5'-Phosphoribosylglycinamide <=> Tetrahydrofolate + 5'-Phosphoribosyl-N-formylglycinamide (R04325, EC 2.1.2.2). Catalysed by phosphoribosylglycinamide formyltransferase 1: J169_03144. Alternatively: Formate + ATP + 5'-Phosphoribosylglycinamide <=> ADP + Orthophosphate + 5'-Phosphoribosyl-N-formylglycinamide (R06974, EC 6.3.1.21). Catalysed by phosphoribosylglycinamide formyltransferase 2: J169_01374.
4) 5'-Phosphoribosyl-N-formylglycinamide <=> 2-(Formamido)-N1-(5'-phosphoribosyl)acetamidine. ATP + 5'-Phosphoribosyl-N-formylglycinamide + L-Glutamine + H2O <=> ADP + Orthophosphate + 2-(Formamido)-N1-(5'-phosphoribosyl)acetamidine + L-Glutamate (R04463, EC 6.3.5.3). Catalysed by phosphoribosylformylglycinamidine synthase: J169_03731.
5) 2-(Formamido)-N1-(5'-phosphoribosyl)acetamidine <=> Aminoimidazole ribotide. ATP + 2-(Formamido)-N1-(5'-phosphoribosyl)acetamidine <=> ADP + Orthophosphate + Aminoimidazole ribotide (R04208, EC 6.3.3.1). Catalysed by phosphoribosylformylglycinamidine cyclo-ligase: J169_03142.
6) Aminoimidazole ribotide <=> 5-Carboxyamino-1-(5-phospho-D-ribosyl)imidazole. ATP + Aminoimidazole ribotide + HCO3- <=> ADP + Orthophosphate + 5-Carboxyamino-1-(5-phospho-D-ribosyl)imidazole (R07404, EC 6.3.4.18). Catalysed by 5-(carboxyamino)imidazole ribonucleotide synthase: J169_02856.
7) 5-Carboxyamino-1-(5-phospho-D-ribosyl)imidazole <=> 1-(5-Phospho-D-ribosyl)-5-amino-4-imidazolecarboxylate (R07405, EC 5.4.99.18). Catalysed by 5-(carboxyamino)imidazole ribonucleotide mutase: J169_02857.
8) 1-(5-Phospho-D-ribosyl)-5-amino-4-imidazolecarboxylate <=> 1-(5'-Phosphoribosyl)-5-amino-4-(N-succinocarboxamide)-imidazole. ATP + 1-(5-Phospho-D-ribosyl)-5-amino-4-imidazolecarboxylate + L-Aspartate <=> ADP + Orthophosphate + 1-(5'-Phosphoribosyl)-5-amino-4-(N-succinocarboxamide)-imidazole (R04591, EC 6.3.2.6). Catalysed by phosphoribosylaminoimidazole-succinocarboxamide synthase: J169_00589.
9) 1-(5'-Phosphoribosyl)-5-amino-4-(N-succinocarboxamide)-imidazole <=> 1-(5'-Phosphoribosyl)-5-amino-4-imidazolecarboxamide. 1-(5'-Phosphoribosyl)-5-amino-4-(N-succinocarboxamide)-imidazole <=> Fumarate + 1-(5'-Phosphoribosyl)-5-amino-4-imidazolecarboxamide (R04559, EC 4.3.2.2). Catalysed by adenylosuccinate lyase: J169_01688.
10) 1-(5'-Phosphoribosyl)-5-amino-4-imidazolecarboxamide <=> 1-(5'-Phosphoribosyl)-5-formamido-4-imidazolecarboxamide. 10-Formyltetrahydrofolate + 1-(5'-Phosphoribosyl)-5-amino-4-imidazolecarboxamide <=> Tetrahydrofolate + 1-(5'-Phosphoribosyl)-5-formamido-4-imidazolecarboxamide (R04560, EC 2.1.2.3). Catalysed by phosphoribosylaminoimidazolecarboxamide formyltransferase / IMP cyclohydrolase: J169_00630.
11) 1-(5'-Phosphoribosyl)-5-formamido-4-imidazolecarboxamide <=> IMP. IMP + H2O <=> 1-(5'-Phosphoribosyl)-5-formamido-4-imidazolecarboxamide (R01127, EC 3.5.4.10). Catalysed by phosphoribosylaminoimidazolecarboxamide formyltransferase / IMP cyclohydrolase: J169_00630.

[Pentose phosphate pathway (Pentose phosphate cycle) (module M00004, complete in this genome)]
1) beta-D-Glucose 6-phosphate <=> D-Glucono-1,5-lactone 6-phosphate. beta-D-Glucose 6-phosphate + NADP+ <=> D-Glucono-1,5-lactone 6-phosphate + NADPH + H+ (R02736, EC 1.1.1.363, 1.1.1.49). Catalysed by glucose-6-phosphate 1-dehydrogenase: J169_02227, J169_04256. Alternatively: beta-D-Glucose 6-phosphate + NAD+ <=> D-Glucono-1,5-lactone 6-phosphate + NADH + H+ (R10907, EC 1.1.1.363). Catalysed by glucose-6-phosphate 1-dehydrogenase: J169_02227, J169_04256.
2) D-Glucono-1,5-lactone 6-phosphate <=> 6-Phospho-D-gluconate. D-Glucono-1,5-lactone 6-phosphate + H2O <=> 6-Phospho-D-gluconate (R02035, EC 3.1.1.31). Catalysed by 6-phosphogluconolactonase: J169_02225.
3) 6-Phospho-D-gluconate <=> D-Ribulose 5-phosphate. 6-Phospho-D-gluconate + NADP+ <=> D-Ribulose 5-phosphate + CO2 + NADPH + H+ (R01528, EC 1.1.1.44). Catalysed by 6-phosphogluconate dehydrogenase: J169_00797. Alternatively: 6-Phospho-D-gluconate + NAD+ <=> D-Ribulose 5-phosphate + CO2 + NADH + H+ (R10221, EC 1.1.1.343). Catalysed by 6-phosphogluconate dehydrogenase: J169_00797.
4) D-Ribulose 5-phosphate <=> D-Xylulose 5-phosphate (R01529, EC 5.1.3.1). Catalysed by ribulose-phosphate 3-epimerase: J169_00592.
5) From the product of step 3: D-Ribulose 5-phosphate <=> D-Ribose 5-phosphate. D-Ribose 5-phosphate <=> D-Ribulose 5-phosphate (R01056, EC 5.3.1.6). Catalysed by ribose 5-phosphate isomerase A: J169_03595; ribose 5-phosphate isomerase B: J169_00282.
6) D-Ribose 5-phosphate + D-Xylulose 5-phosphate <=> Sedoheptulose 7-phosphate + D-Glyceraldehyde 3-phosphate. Sedoheptulose 7-phosphate + D-Glyceraldehyde 3-phosphate <=> D-Ribose 5-phosphate + D-Xylulose 5-phosphate (R01641, EC 2.2.1.1). Catalysed by transketolase: J169_03554.
7) Sedoheptulose 7-phosphate + D-Glyceraldehyde 3-phosphate <=> D-Erythrose 4-phosphate + D-Fructose 6-phosphate (R08575, EC 2.2.1.2). Catalysed by transaldolase: J169_01025.
8) D-Erythrose 4-phosphate + D-Xylulose 5-phosphate <=> D-Fructose 6-phosphate + D-Glyceraldehyde 3-phosphate. D-Fructose 6-phosphate + D-Glyceraldehyde 3-phosphate <=> D-Erythrose 4-phosphate + D-Xylulose 5-phosphate (R01067, EC 2.2.1.1). Catalysed by transketolase: J169_03554.
9) D-Fructose 6-phosphate <=> alpha-D-Glucose 6-phosphate. alpha-D-Glucose 6-phosphate <=> D-Fructose 6-phosphate (R13199, EC 5.3.1.9). Catalysed by glucose-6-phosphate isomerase: J169_01942.
10) alpha-D-Glucose 6-phosphate <=> beta-D-Glucose 6-phosphate (R02739, EC 5.1.3.15, 5.3.1.9). Catalysed by glucose-6-phosphate 1-epimerase: J169_04475; glucose-6-phosphate isomerase: J169_01942.

[Valine/isoleucine biosynthesis, pyruvate => valine / 2-oxobutanoate => isoleucine (module M00019, complete in this genome)]
1) Pyruvate <=> (S)-2-Acetolactate. (S)-2-Acetolactate + CO2 <=> 2 Pyruvate (R00226, EC 2.2.1.6). Catalysed by acetolactate synthase I/II/III large subunit: J169_03635; acetolactate synthase II small subunit: J169_03636.
2) (S)-2-Acetolactate <=> 3-Hydroxy-3-methyl-2-oxobutanoic acid (R05071, EC 1.1.1.86). Catalysed by ketol-acid reductoisomerase: J169_03634.
3) 3-Hydroxy-3-methyl-2-oxobutanoic acid => (R)-2,3-Dihydroxy-3-methylbutanoate. (R)-2,3-Dihydroxy-3-methylbutanoate + NADP+ <=> 3-Hydroxy-3-methyl-2-oxobutanoic acid + NADPH + H+ (R04440, EC 1.1.1.86). Catalysed by ketol-acid reductoisomerase: J169_03634.
